Folate metabolism in Streptococcus agalactiae CCUG 37737
Subsystem of AGORA2 Streptococcus agalactiae CCUG 37737, a genome-scale metabolic model of Streptococcus agalactiae CCUG 37737, version 2.01. It holds 28 reactions and 27 genes.

reaction | equation | compartment | EC | gene rule | PMID
ADCS: 4-amino-4-deoxychorismate synthase | chorismate + L-glutamine -> 4-amino-4-deoxychorismate + L-glutamate | cytosol | 2.6.1.85 | 1154811.3.1549_22.peg or 1154811.3.1738_21.peg | -
ADCL: 4-aminobenzoate synthase | 4-amino-4-deoxychorismate -> 4-Aminobenzoate + proton + Pyruvate | cytosol | 4.1.3.38 | 1154811.3.1549_22.peg | -
DHPS: dihydropteroate synthase | 2-Amino-4-hydroxy-6-hydroxymethyl-7,8-dihydropteridine + 4-Aminobenzoate -> Dihydropteroate + Water | cytosol | 2.5.1.15 | (SAG0060_RS115940 or WP_000690162.1) or aroA | -
DHFS: dihydrofolate synthase | ATP + Dihydropteroate + L-glutamate -> ADP + 7,8-Dihydrofolate + proton + hydrogenphosphate | cytosol | 6.3.2.12 | 1154811.3.1284_11_19.peg | -
DHFOR2: dihydrofolate reductase | 7,8-Dihydrofolate + Nicotinamide adenine dinucleotide phosphate <-> Folate + Nicotinamide adenine dinucleotide phosphate - reduced | cytosol | 1.5.1.3 | WP_000358398.1 or SAG0060_RS119860 or QOR44_RS06445 | -
DHFR: Dihydrofolate Reductase | 7,8-Dihydrofolate + proton + Nicotinamide adenine dinucleotide phosphate - reduced <-> Nicotinamide adenine dinucleotide phosphate + 5,6,7,8-Tetrahydrofolate | cytosol | 1.5.1.3 | 1154811.3.507_12.peg | -
5MTHFGLUNFT: 5-Formyltetrahydrofolate:L-glutamate N-formiminotransferase | 5-formyltetrahydrofolate(2-) + L-glutamate <-> proton + N-Formyl-L-glutamate + 5,6,7,8-Tetrahydrofolate | cytosol | - | SAG0060_RS118745 or fmt | -
FPGS_tm: TetrahydrofolateL-glutamate gamma-ligase (ADP-forming) | ATP + L-glutamate + 5,6,7,8-Tetrahydrofolate -> ADP + proton + hydrogenphosphate + Tetrahydrofolyl-[Glu](2) | cytosol | 6.3.2.17 | 1154811.3.1284_11_19.peg | -
FTHFL: Formate-Tetrahydrofolate Ligase | ATP + Formate + 5,6,7,8-Tetrahydrofolate -> 10-Formyltetrahydrofolate + ADP + hydrogenphosphate | cytosol | 6.3.2.17 | SAG0060_RS121285 or WP_000845308.1 | -
FPGS7: Folylpolyglutamate Synthetase (10Fthf) | 10-Formyltetrahydrofolate + ATP + 4 L-glutamate -> 10-formyltetrahydrofolate-[Glu](5) + ADP + 3 Water + proton + hydrogenphosphate | cytosol | 6.3.2.17 | SAG0060_RS115950 and (SAG0060_RS115950 or WP_000222112.1) | -
MTHFC: Methenyltetrahydrofolate Cyclohydrolase | Water + 5,10-Methenyltetrahydrofolate <-> 10-Formyltetrahydrofolate + proton | cytosol | 3.5.4.9 | (SAG0060_RS121285 or WP_000845308.1) or (SAG0060_RS113615 and SAG0060_RS113615) | -
GLUFORT: Glutamate formiminotransferase (EC 2.1.2.5) @ Glutamate formyltransferase | 5-Formiminotetrahydrofolate + L-glutamate <-> N-Formimidoyl-L-glutamate + proton + 5,6,7,8-Tetrahydrofolate | cytosol | 2.1.2.5 | fmt or SAG0060_RS118745 | -
GLYCL: Glycine Cleavage System | Glycine + Nicotinamide adenine dinucleotide + 5,6,7,8-Tetrahydrofolate -> Carbon dioxide + 5,10-Methylenetetrahydrofolate + Nicotinamide adenine dinucleotide - reduced + Ammonium | cytosol | 2.1.2.10 | SAG0060_RS114725 or WP_000686114.1 | -
METFR: methylenetetrahydrofolate reductase NADPH2 | 5-Methyltetrahydrofolate + Nicotinamide adenine dinucleotide phosphate <-> 2 proton + 5,10-Methylenetetrahydrofolate + Nicotinamide adenine dinucleotide phosphate - reduced | cytosol | 1.5.1.20 | SAG0060_RS120730 | -
MTHFD: Methylenetetrahydrofolate Dehydrogenase (NADP) | 5,10-Methylenetetrahydrofolate + Nicotinamide adenine dinucleotide phosphate <-> 5,10-Methenyltetrahydrofolate + Nicotinamide adenine dinucleotide phosphate - reduced | cytosol | 1.5.1.5 | SAG0060_RS113615 and SAG0060_RS113615 | -
FOMETR: aminomethyltransferase | 5-formyltetrahydrofolate(2-) + proton <-> Water + 5,10-Methenyltetrahydrofolate | cytosol | - | WP_000686114.1 or SAG0060_RS114725 | -
THFHL: rxn03005 | N2-Formyl-N1-(5-phospho-D-ribosyl)glycinamide + 2 proton + 5,6,7,8-Tetrahydrofolate <-> N1-(5-Phospho-D-ribosyl)glycinamide + Water + 5,10-Methenyltetrahydrofolate | cytosol | - | WP_000686114.1 or SAG0060_RS114725 | -
FOLD3: dihydropteroate synthase | 2-Amino-4-hydroxy-6-hydroxymethyl-7,8-dihydropteridine diphosphate + 4-Aminobenzoate -> Dihydropteroate + Diphosphate | cytosol | 2.5.1.15 | 1154811.3.1286.peg | -
DAPMDH: Meso-diaminopimelate D-dehydrogenase | meso-2,6-Diaminoheptanedioate + Water + Nicotinamide adenine dinucleotide phosphate <-> proton + L-2-Amino-6-oxopimelate + Nicotinamide adenine dinucleotide phosphate - reduced + Ammonium | cytosol | 1.4.1.16 | WP_000200435.1 | -
DNTPPA: Dihydroneopterin triphosphate pyrophosphatase | 7,8-dihydroneopterin 3-triphosphate(4-) + Water -> Dihydroneopterin monophosphate + proton + Diphosphate | cytosol | 3.6.1.- | - | -
DNMPPA: Dihydroneopterin monophosphate dephosphorylase | Dihydroneopterin monophosphate + Water -> Dihydroneopterin + hydrogenphosphate | cytosol | 3.6.1.- | - | -
DHNPA: dihydroneopterin aldolase | Dihydroneopterin -> 2-Amino-4-hydroxy-6-hydroxymethyl-7,8-dihydropteridine + glycolaldehyde | cytosol | 4.1.2.25 | 1154811.3.1287_7.peg | -
HPPK: 2-amino-4-hydroxy-6-hydroxymethyldihydropteridine diphosphokinase | 2-Amino-4-hydroxy-6-hydroxymethyl-7,8-dihydropteridine + ATP -> 2-Amino-4-hydroxy-6-hydroxymethyl-7,8-dihydropteridine diphosphate + AMP + proton | cytosol | 2.7.6.3 | 1154811.3.1288.peg | -
FTHFCL: 5-Formethyltetrahydrofolate Cyclo-Ligase | 5-formyltetrahydrofolate(2-) + ATP -> ADP + 5,10-Methenyltetrahydrofolate + hydrogenphosphate | cytosol | 6.3.3.2 | SAG0060_RS117560 or QOR44_RS02240 | -
r0120: GTP 7, 8-8, 9-Dihydrolase | GTP + Water -> Formamidopyrimidine nucleoside triphosphate | cytosol | 3.5.4.16 | SAG0060_RS115945 | -
r0775: Formamidopyrimidine Nucleoside Triphosphate 7, 8-8, 9-Dihydrolase | Formamidopyrimidine nucleoside triphosphate + Water -> 2,5-Diaminopyrimidine nucleoside triphosphate + Formate + proton | cytosol | 3.5.4.16 | SAG0060_RS115945 | -
r0777: GTP 7, 8-8, 9-Dihydrolase | 2,5-Diaminopyrimidine nucleoside triphosphate -> 2,5-Diamino-6-(5-triphosphoryl-3,4-trihydroxy-2-oxopentyl)- amino-4-oxopyrimidine | cytosol | 3.5.4.16 | SAG0060_RS115945 | -
r0708: 2-Amino-4-Hydroxy-6- (Erythro-1, 2, 3-Trihydroxypropyl) Dihydropteridine Triphosphate 7, 8-8, 9-Dihydrolase | 7,8-dihydroneopterin 3-triphosphate(4-) + Water -> 2,5-Diamino-6-(5-triphosphoryl-3,4-trihydroxy-2-oxopentyl)- amino-4-oxopyrimidine | cytosol | 3.5.4.16 | SAG0060_RS115945 | -